superpathway of 5-aminoimidazole ribonucleotide biosynthesis in an organism or community that the file does not name
Subsystem of output_orthofinder_from_ec042 (PaulineGHG/aucomana), a genome-scale metabolic model of an organism or community that the file does not name. It holds 5 reactions and 5 genes.

- glycine + 5-phospho-β-D-ribosylamine + ATP -> H+ + ADP + phosphate + N1-(5-phospho-β-D-ribosyl)glycinamide in the cytosol. phosphoribosylglycineamide synthetase, encoded by ECIAI1_4220.
- N1-(5-phospho-β-D-ribosyl)glycinamide + formate + ATP -> H+ + N2-formyl-N1-(5-phospho-β-D-ribosyl)glycinamide + ADP + phosphate in the cytosol. phosphoribosylglycinamide formyltransferase 2, encoded by ECIAI1_1922.
- ATP + L-glutamine + N2-formyl-N1-(5-phospho-β-D-ribosyl)glycinamide + H2O -> H+ + L-glutamate + ADP + phosphate + 2-(formamido)-N1-(5-phospho-β-D-ribosyl)acetamidine in the cytosol. Phosphoribosylformylglycinamidine synthase, encoded by ECIAI1_2612.
- ATP + 2-(formamido)-N1-(5-phospho-β-D-ribosyl)acetamidine -> H+ + ADP + phosphate + 5-amino-1-(5-phospho-β-D-ribosyl)imidazole in the cytosol. phosphoribosylaminoimidazole synthetase, encoded by ECIAI1_2551.
- 5-phospho-β-D-ribosylamine + L-glutamate + diphosphate <-> 5-phospho-α-D-ribose 1-diphosphate + L-glutamine + H2O in the cytosol. amidophosphoribosyltransferase, encoded by ECIAI1_2389.

Genes: ECIAI1_2551, ECIAI1_2612, ECIAI1_1922, ECIAI1_4220, ECIAI1_2389